Phosphatidylcholine Biosynthesis PC(24:1(15Z)/20:0) (PW152188)

Organism: Bos taurus
Category: Metabolic
Propagated by homology from PW015910

Reactions among these elements:
1. Ethanolamine + Adenosine triphosphate => O-Phosphoethanolamine + Adenosine diphosphate + Hydrogen Ion; catalyst: Choline/ethanolamine kinase
2. Cytidine triphosphate + O-Phosphoethanolamine => Pyrophosphate + CDP-ethanolamine; catalyst: Ethanolamine-phosphate cytidylyltransferase (PCYT2)
3. CDP-ethanolamine + DG(24:1(15Z)/20:0/0:0) => Cytidine monophosphate + PE(24:1(15Z)/20:0); catalyst: Choline/ethanolaminephosphotransferase
4. S-Adenosylmethionine + PE(24:1(15Z)/20:0) => S-Adenosylhomocysteine + PE-NMe(24:1(15Z)/20:0); catalyst: Phosphatidylethanolamine N-methyltransferase
5. PE-NMe(24:1(15Z)/20:0) + S-Adenosylmethionine => PE-NMe2(24:1(15Z)/20:0) + S-Adenosylhomocysteine; catalyst: Phosphatidylethanolamine N-methyltransferase
6. S-Adenosylmethionine + PE-NMe2(24:1(15Z)/20:0) => S-Adenosylhomocysteine + PC(24:1(15Z)/20:0); catalyst: Phosphatidylethanolamine N-methyltransferase
7. Choline + Adenosine triphosphate => Phosphorylcholine + Adenosine diphosphate; catalyst: Choline/ethanolamine kinase
8. Phosphorylcholine + Cytidine triphosphate + Hydrogen Ion => CDP-Choline + Pyrophosphate; catalyst: Choline-phosphate cytidylyltransferase (PCYT2)
9. CDP-Choline + DG(24:1(15Z)/20:0/0:0) => Cytidine monophosphate + Hydrogen Ion + PC(24:1(15Z)/20:0); catalyst: Choline/ethanolaminephosphotransferase
10. Phosphorylcholine => CDP-Choline; catalyst: Choline-phosphate cytidylyltransferase A (PCYT2)
11. PS(24:1(15Z)/20:0) => PE(24:1(15Z)/20:0) + Carbon dioxide; catalyst: Phosphatidylserine decarboxylase

Proteins:
Ethanolamine-phosphate cytidylyltransferase (PCYT2, Q5EA75); Phosphatidylethanolamine N-methyltransferase (PEMT, Q7YRH6); Choline-phosphate cytidylyltransferase; Choline/ethanolamine kinase; Choline/EthanolaminePhosphoTransferase

Genes in the diagram:
CHKA, CHPT1

Metabolites:
Adenosine diphosphate; Adenosine triphosphate; Carbon dioxide; CDP-Choline; CDP-ethanolamine; Choline; Cytidine monophosphate; Cytidine triphosphate; DG(24:1(15Z)/20:0/0:0); Ethanolamine; Hydrogen Ion; O-Phosphoethanolamine; PC(24:1(15Z)/20:0); PE(24:1(15Z)/20:0); PE-NMe(24:1(15Z)/20:0); PE-NMe2(24:1(15Z)/20:0); Phosphorylcholine; PS(24:1(15Z)/20:0); Pyrophosphate; S-Adenosylhomocysteine; S-Adenosylmethionine

Description:
Phosphatidylcholines (PC) are a class of phospholipids that incorporate a phosphocholine headgroup into a diacylglycerol backbone. They are the most abundant phospholipid in eukaryotic cell membranes and has both structural and signalling roles. In eukaryotes, there exist two phosphatidylcholine biosynthesis pathways: the Kennedy pathway and the methylation pathway. The Kennedy pathway begins with the direct phosphorylation of free choline into phosphocholine followed by conversion into CDP-choline and subsequently phosphatidylcholine. It is the major synthesis route in animals. The methylation pathway involves the 3 successive methylations of phosphatidylethanolamine to form phosphatidylcholine. The first reaction of the Kennedy pathway involves the cytosol-localized enzyme choline/ethanolamine kinase catalyzing the conversion of choline into phosphocholine. Second, choline-phosphate cytidylyltransferase, localized to the endoplasmic reticulum membrane, catalyzes the conversion of phosphocholine to CDP-choline. Last, choline/ethanolaminephosphotransferase catalyzes phosphatidylcholine biosynthesis from CDP-choline. It requires either magnesium or manganese ions as cofactors. A parallel Kennedy pathway forms phosphatidylethanolamine from ethanolamine - the only difference being a different enzyme, ethanolamine-phosphate cytidylyltransferase, catalyzing the second step. Phosphatidylethanolamine is also synthesized from phosphatidylserine in the mitochondrial membrane by phosphatidylserine decarboxylase. Phosphatidylethanolamine funnels into the methylation pathway in which phosphatidylethanolamine N-methyltransferase (PEMT) then catalyzes three sequential N-methylation steps to convert phosphatidylethanolamine to phosphatidylcholine. PEMT uses S-adenosyl-L-methionine as a methyl donor.